One subsystem of 1262948.0 (lanl/friendlyNets), a genome-scale metabolic model of Roseburia sp. CAG:471: 21 reactions and 19 genes.
The model file names no subsystems; reactions are grouped by the subsystem or pathway that their identifiers have in BiGG, VMH, KEGG or MetaCyc, so a group may be only a fragment of its pathway.

1. ATP:shikimate 3-phosphotransferase, EC 2.7.1.71
   Shikimate + ATP => 3-phosphoshikimate + ADP + H+  (cytosol)
   Genes: CDD98374.1 or CDD98352.1

2. Phosphoenolpyruvate:3-phosphoshikimate 5-O-(1-carboxyvinyl)-transferase, EC 2.5.1.19
   Phosphoenolpyruvate + 3-phosphoshikimate <=> Phosphate + 5-O--1-Carboxyvinyl-3-phosphoshikimate  (cytosol)
   Genes: CDE01394.1

3. 5-O-(1-Carboxyvinyl)-3-phosphoshikimate phosphate-lyase (chorismate-forming), EC 4.2.3.5
   5-O--1-Carboxyvinyl-3-phosphoshikimate => Phosphate + Chorismate  (cytosol)
   Genes: CDE02059.1

4. Chorismate pyruvate-lyase (amino-accepting), EC 4.1.3.27
   L-Glutamine + Chorismate => Anthranilate + Pyruvate + L-Glutamate + H+  (cytosol)
   Genes: CDD99933.1 and CDD99932.1

5. N-(5-Phospho-D-ribosyl)anthranilate:pyrophosphate phosphoribosyl-transferase, EC 2.4.2.18
   Anthranilate + PRPP => PPi + H+ + N-5-phosphoribosyl-anthranilate  (cytosol)
   Genes: CDD99931.1

6. N-(5-Phospho-beta-D-ribosyl)anthranilate ketol-isomerase, EC 5.3.1.24
   N-5-phosphoribosyl-anthranilate <=> 1-(2-carboxyphenylamino)-1-deoxyribulose 5-phosphate  (cytosol)
   Genes: CDD99929.1

7. 1-(2-Carboxyphenylamino)-1-deoxy-D-ribulose-5-phosphate carboxy-lyase(cyclizing), EC 4.1.1.48
   H+ + 1-(2-carboxyphenylamino)-1-deoxyribulose 5-phosphate => H2O + CO2 + Indoleglycerol phosphate  (cytosol)
   Genes: CDD99930.1

8. (1S,2R)-1-C-(indol-3-yl)glycerol 3-phosphate D-glyceraldehyde-3-phosphate-lyase, EC 4.1.2.8, 4.2.1.20
   Indoleglycerol phosphate <=> Glyceraldehyde3-phosphate + indol  (cytosol)
   Genes: CDD99928.1 and (CDD99927.1 or CDD99926.1)

9. L-serine hydro-lyase (adding indole; L-tryptophan-forming), EC 4.2.1.122, 4.2.1.20
   L-Serine + indol => L-Tryptophan + H2O  (cytosol)
   Genes: CDD99928.1 and (CDD99927.1 or CDD99926.1)

10. Chorismate pyruvatemutase, EC 5.4.99.5
   Chorismate => Prephenate  (cytosol)
   Genes: CDD98374.1 or CDE00862.1 or CDE00862.1

11. Prephenate:NAD+ oxidoreductase(decarboxylating), EC 1.3.1.12
   NAD + Prephenate => NADH + p-hydroxyphenylpyruvate + CO2  (cytosol)
   Genes: CDE01394.1 or CDE01395.1

12. Prephenate:NADP+ oxidoreductase(decarboxylating), EC 1.3.1.13
   NADP + Prephenate => NADPH + CO2 + p-hydroxyphenylpyruvate  (cytosol)
   Genes: CDE01395.1

13. prephenate hydro-lyase (decarboxylating; phenylpyruvate-forming), EC 4.2.1.51, 4.2.1.91
   H+ + Prephenate => Phenylpyruvate + H2O + CO2  (cytosol)
   Genes: CDD98374.1 or CDE00862.1 or CDE00862.1

14. chorismate pyruvate-lyase (amino-accepting; anthranilate-forming), EC 4.1.3.27
   NH3 + Chorismate => H2O + Pyruvate + H+ + Anthranilate  (cytosol)
   Genes: CDD99933.1 and CDD99932.1

15. Shikimate:NADP+ 3-oxidoreductase, EC 1.1.1.25, 1.1.1.282
   NADP + Shikimate <=> 3-Dehydroshikimate + NADPH + H+  (cytosol)
   Genes: CDD98370.1 or CDD98368.1

16. shikimate:NAD+ 3-oxidoreductase, EC 1.1.1.-, 1.1.1.282
   NAD + Shikimate <=> NADH + H+ + 3-Dehydroshikimate  (cytosol)
   Genes: CDD98370.1 or CDD98368.1

17. L-quinate:NAD+ 3-oxidoreductase, EC 1.1.1.24, 1.1.1.282
   Quinate + NAD <=> 5-Dehydroquinate + NADH + H+  (cytosol)
   Genes: CDD98370.1 or CDD98368.1

18. 3-Dehydroquinate hydro-lyase, EC 4.2.1.10
   5-Dehydroquinate => H2O + 3-Dehydroshikimate  (cytosol)
   Genes: CDD98369.1

19. L-quinate:NADP+ 3-oxidoreductase, EC 1.1.1.282
   NADP + Quinate <=> NADPH + H+ + 5-Dehydroquinate  (cytosol)
   Genes: CDD98370.1 or CDD98368.1

20. Phosphoenolpyruvate:D-erythrose-4-phosphate C-(1-carboxyvinyl)transferase (phosphate hydrolysing, 2-carboxy-2-oxoethyl-forming), EC 2.5.1.54, 4.1.2.15
   H2O + Phosphoenolpyruvate + D-Erythrose4-phosphate => DAHP + Phosphate  (cytosol)
   Genes: CDE00113.1 or CDD98364.1

21. 2-Dehydro-3-deoxy-D-arabino-heptonate 7-phosphate phosphate-lyase (cyclyzing), EC 4.2.3.4
   DAHP => Phosphate + 5-Dehydroquinate  (cytosol)

Subsystem: Phenylalanine, tyrosine and tryptophan biosynthesis